One subsystem of AGORA 1.03 Lactobacillus helveticus DSM 20075, a genome-scale metabolic model of Lactobacillus helveticus DSM 20075: 40 reactions and 19 genes.

reaction | equation | compartment | EC | gene rule | PMID
D-alanine-polyphosphoribitol ligase | 45 D-alanine + 45 ATP + Prenol-45n teichoic acid -> 45 AMP + 45 H2O + 45 Diphosphate + Prenol-45n teichoic acid-alanine substituted | cytosol | - | 585520.4.peg.80 and 585520.4.peg.81 and 585520.4.peg.82 and 585520.4.peg.83 | -
glucosamine-1-phosphate N-acetyltransferase | Acetyl-CoA + D-Glucosamine 1-phosphate -> N-Acetyl-D-glucosamine 1-phosphate + CoA + H+ | cytosol | 2.3.1.157, 2.3.1.4 | 585520.4.peg.405 | -
glutamine synthetase (uaaAgld) | ATP + Ammonium + Undecaprenyl-diphospho-N-acetylmuramoyl-(N-acetylglucosamine)-L-alanyl-D-glutamyl-L-lysyl-D-alanyl-D-alanine -> ADP + H+ + phosphate + Undecaprenyl-diphospho-N-acetylmuramoyl-(N-acetylglucosamine)-L-alanyl-D-glutaminyl-L-lysyl-D-alanyl-D-alanine | cytosol | 6.3.1.2 | 585520.4.peg.1304 | -
Hexadecanoyl(palmitoyl)-glycerol-3-phosphate O-acyltransferase | Glycerol 3-phosphate + fa6coa,Iso-C16:0 CoA Isohexadecanoyl-CoA <-> 1-hexadecanoyl-sn-glycerol 3-phosphate + CoA | cytosol | - | 585520.4.peg.1622 and 585520.4.peg.969 | -
phosphoglucosamine mutase | D-Glucosamine 1-phosphate <-> D-Glucosamine 6-phosphate | cytosol | 5.4.2.10 | 585520.4.peg.666 or 585520.4.peg.694 | -
Polyglycerol-phosphate alpha-glucosyltransferase | Prenol-45n teichoic acid + 45 UDPglucose <-> 45 H+ + Prenol-45n teichoic acid-glucose substituted + 45 UDP | cytosol | - | 585520.4.peg.1118 | -
Stearoyl-glycerol-3-phosphate O-acyltransferase | Glycerol 3-phosphate + Stearoyl-CoA (n-C18:0CoA) -> 1-octadecanoyl-sn-glycerol 3-phosphate + CoA | cytosol | - | 585520.4.peg.1622 and 585520.4.peg.969 | -
Tetradecanoyl-CoA(myristoyl)-glycerol-3-phosphate O-acyltransferase | Glycerol 3-phosphate + Tetradecanoyl-CoA (n-C14:0CoA) <-> 1-tetradecanoyl-sn-glycerol 3-phosphate + CoA | cytosol | - | 585520.4.peg.1622 and 585520.4.peg.969 | -
Myristoyl-lipoteichoic acid synthesis n=24 linked glucose substituted | Myristoyllipoteichoic acid (n=24), linked, unsubstituted + 24 UDPglucose <-> 24 H+ + Myristoyllipoteichoic acid (n=24), linked, glucose substituted + 24 UDP | cytosol | - | 585520.4.peg.1118 | -
Palmitoyl-lipoteichoic acid synthesis n=24 linked glucose substituted | Palmitoyllipoteichoic acid (n=24), linked, unsubstituted + 24 UDPglucose <-> 24 H+ + Palmitoyllipoteichoic acid (n=24), linked, glucose substituted + 24 UDP | cytosol | - | 585520.4.peg.1118 | -
Stearoyl-lipoteichoic acsd synthesis n=24 linked glucose substituted | Stearoyllipoteichoic acid (n=24), linked, unsubstituted + 24 UDPglucose <-> 24 H+ + Stearoyllipoteichoic acid (n=24), linked, glucose substituted + 24 UDP | cytosol | - | 585520.4.peg.1118 | -
Anteisopentadecanoyl-lipoteichoic acid synthesis n=24 linked glucose substituted | Anteisopentadecanoyllipoteichoic acid (n=24), linked, unsubstituted + 24 UDPglucose <-> Anteisopentadecanoyllipoteichoic acid (n=24), linked, glucose substituted + 24 H+ + 24 UDP | cytosol | - | 585520.4.peg.1118 | -
Anteisoheptadecanoyl-lipoteichoic acid synthesis n=24 linked glucose substituted | Anteisoheptadecanoyllipoteichoic acid (n=24), linked, unsubstituted + 24 UDPglucose <-> Anteisoheptadecanoyllipoteichoic acid (n=24), linked, glucose substituted + 24 H+ + 24 UDP | cytosol | - | 585520.4.peg.1118 | -
Isotetradecanoyl-lipoteichoic acid synthesis n=24 linked glucose substituted | Isotetradecanoyllipoteichoic acid (n=24), linked, unsubstituted + 24 UDPglucose <-> 24 H+ + Isotetradecanoyllipoteichoic acid (n=24), linked, glucose substituted + 24 UDP | cytosol | - | 585520.4.peg.1118 | -
Isopentadecanoyl-lipoteichoic acid synthesis n=24 linked glucose substituted | Isopentadecanoyllipoteichoic acid (n=24), linked, unsubstituted + 24 UDPglucose <-> 24 H+ + Isopentadecanoyllipoteichoic acid (n=24), linked, glucose substituted + 24 UDP | cytosol | - | 585520.4.peg.1118 | -
Isohexadecanoyl-lipoteichoic acid synthesis n=24 linked glucose substituted | Isohexadecanoyllipoteichoic acid (n=24), linked, unsubstituted + 24 UDPglucose <-> 24 H+ + Isohexadecanoyllipoteichoic acid (n=24), linked, glucose substituted + 24 UDP | cytosol | - | 585520.4.peg.1118 | -
Isoheptadecanoyl-lipoteichoic acid synthesis n=24 linked glucose substituted | Isoheptadecanoyllipoteichoic acid (n=24), linked, unsubstituted + 24 UDPglucose <-> 24 H+ + Isoheptadecanoyllipoteichoic acid (n=24), linked, glucose substituted + 24 UDP | cytosol | - | 585520.4.peg.1118 | -
Myristoyl-lipoteichoic acid synthesis n=24 unlinked D-alanine substituted | 24 D-alanine + 24 ATP + Myristoyllipoteichoic acid (n=24), linked, unsubstituted -> 24 AMP + 24 H2O + Myristoyllipoteichoic acid (n=24), linked, D-alanine substituted + 24 Diphosphate | cytosol | - | 585520.4.peg.83 | -
Palmitoyl-lipoteichoic acid synthesis n=24 unlinked D-alanine substituted | 24 D-alanine + 24 ATP + Palmitoyllipoteichoic acid (n=24), linked, unsubstituted -> 24 AMP + 24 H2O + Palmitoyllipoteichoic acid (n=24), linked, D-alanine substituted + 24 Diphosphate | cytosol | - | 585520.4.peg.83 | -
Stearoyl-lipoteichoic acid synthesis n=24 unlinked D-alanine substituted | 24 D-alanine + 24 ATP + Stearoyllipoteichoic acid (n=24), linked, unsubstituted -> 24 AMP + 24 H2O + 24 Diphosphate + Stearoyllipoteichoic acid (n=24), linked, D-alanine substituted | cytosol | - | 585520.4.peg.83 | -
Anteisopentadecanoyl-lipoteichoic acid synthesis n=24 unlinked D-alanine substituted | Anteisopentadecanoyllipoteichoic acid (n=24), linked, unsubstituted + 24 D-alanine + 24 ATP -> Anteisopentadecanoyllipoteichoic acid (n=24), linked, D-alanine substituted + 24 AMP + 24 H2O + 24 Diphosphate | cytosol | - | 585520.4.peg.83 | -
Anteisoheptadecanoyl-lipoteichoic acid synthesis n=24 unlinked D-alanine substituted | Anteisoheptadecanoyllipoteichoic acid (n=24), linked, unsubstituted + 24 D-alanine + 24 ATP -> Anteisoheptadecanoyllipoteichoic acid (n=24), linked, D-alanine substituted + 24 AMP + 24 H2O + 24 Diphosphate | cytosol | - | 585520.4.peg.83 | -
Isotetradecanoyl-lipoteichoic acid synthesis n=24 unlinked D-alanine substituted | 24 D-alanine + 24 ATP + Isotetradecanoyllipoteichoic acid (n=24), linked, unsubstituted -> 24 AMP + 24 H2O + Isotetradecanoyllipoteichoic acid (n=24), linked, D-alanine substituted + 24 Diphosphate | cytosol | - | 585520.4.peg.83 | -
Isopentadecanoyl-lipoteichoic acid synthesis n=24 unlinked D-alanine substituted | 24 D-alanine + 24 ATP + Isopentadecanoyllipoteichoic acid (n=24), linked, unsubstituted -> 24 AMP + 24 H2O + Isopentadecanoyllipoteichoic acid (n=24), linked, D-alanine substituted + 24 Diphosphate | cytosol | - | 585520.4.peg.83 | -
Isohexadecanoyl-lipoteichoic acid synthesis n=24 unlinked D-alanine substituted | 24 D-alanine + 24 ATP + Isohexadecanoyllipoteichoic acid (n=24), linked, unsubstituted -> 24 AMP + 24 H2O + Isohexadecanoyllipoteichoic acid (n=24), linked, D-alanine substituted + 24 Diphosphate | cytosol | - | 585520.4.peg.83 | -
Isoheptadecanoyl-lipoteichoic acid synthesis n=24 unlinked D-alanine substituted | 24 D-alanine + 24 ATP + Isoheptadecanoyllipoteichoic acid (n=24), linked, unsubstituted -> 24 AMP + 24 H2O + Isoheptadecanoyllipoteichoic acid (n=24), linked, D-alanine substituted + 24 Diphosphate | cytosol | - | 585520.4.peg.83 | -
UDP-N-acetylenolpyruvoylglucosamine reductase | H+ + NADPH + UDP-N-acetyl-3-O-(1-carboxyvinyl)-D-glucosamine -> NADP+ + UDP-N-acetylmuramate | cytosol | 1.3.1.98 | 585520.4.peg.687 | -
UDP-N-acetylmuramoyl-L-alanine synthetase | L-alanine + ATP + UDP-N-acetylmuramate -> ADP + H+ + phosphate + UDP-N-acetylmuramoyl-L-alanine | cytosol | 6.3.2.8 | 585520.4.peg.1374 | -
UDP-N-acetylmuramoyl-L-alanyl-D-glutamate synthetase | ATP + D-Glutamate + UDP-N-acetylmuramoyl-L-alanine -> ADP + H+ + phosphate + UDP-N-acetylmuramoyl-L-alanyl-D-glutamate | cytosol | 6.3.2.9 | 585520.4.peg.1692 | -
UDP-N-acetylmuramoyl-L-alanyl-D-glutamyl-meso-2,6-diaminopimelate synthetase | meso-2,6-Diaminoheptanedioate + ATP + UDP-N-acetylmuramoyl-L-alanyl-D-glutamate -> ADP + H+ + phosphate + UDP-N-acetylmuramoyl-L-alanyl-D-gamma-glutamyl-meso-2,6-diaminopimelate | cytosol | 6.3.2.13 | - | -
UDP-N-acetylmuramoyl-L-alanyl-D-glutamyl-meso-2,6-diaminopimeloyl-D-alanyl-D-alanine synthetase | D-Alanyl-D-alanine + ATP + UDP-N-acetylmuramoyl-L-alanyl-D-gamma-glutamyl-meso-2,6-diaminopimelate -> ADP + H+ + phosphate + UDP-N-acetylmuramoyl-L-alanyl-D-glutamyl-meso-2,6-diaminopimeloyl-D-alanyl-D-alanine | cytosol | 6.3.2.10 | 585520.4.peg.490 | -
phospho-N-acetylmuramoyl-pentapeptide-transferase (meso-2,6-diaminopimelate) | Undecaprenyl phosphate + UDP-N-acetylmuramoyl-L-alanyl-D-glutamyl-meso-2,6-diaminopimeloyl-D-alanyl-D-alanine -> Undecaprenyl-diphospho-N-acetylmuramoyl-L-alanyl-D-glutamyl-meso-2,6-diaminopimeloyl-D-alanyl-D-alanine + UMP | cytosol | 2.7.8.13 | 585520.4.peg.1693 | -
UDP-N-acetylglucosamine-N-acetylmuramyl-(pentapeptide)pyrophosphoryl-undecaprenol N-acetylglucosamine transferase | UDP-N-acetyl-alpha-D-glucosamine(2-) + Undecaprenyl-diphospho-N-acetylmuramoyl-L-alanyl-D-glutamyl-meso-2,6-diaminopimeloyl-D-alanyl-D-alanine -> H+ + Undecaprenyl-diphospho-N-acetylmuramoyl-(N-acetylglucosamine)-L-ala-D-glu-meso-2,6-diaminopimeloyl-D-ala-D-ala + UDP | cytosol | 2.4.1.227 | 585520.4.peg.1691 | -
glutamine synthetase (uaagmda) | ATP + Ammonium + Undecaprenyl-diphospho-N-acetylmuramoyl-(N-acetylglucosamine)-L-ala-D-glu-meso-2,6-diaminopimeloyl-D-ala-D-ala -> ADP + H+ + phosphate + Undecaprenyl-diphospho-N-acetylmuramoyl-(N-acetylglucosamine)-L-alanyl-D-glutaminyl-meso-2,6-diaminopimeloyl-D-alanyl-D-alanine | cytosol | 6.3.1.2 | 585520.4.peg.1304 | -
Peptidoglycan subunit synthesis | Peptidoglycan polymer (n-1 subunits) + H+ + Undecaprenyl-diphospho-N-acetylmuramoyl-(N-acetylglucosamine)-L-ala-D-glu-meso-2,6-diaminopimeloyl-D-ala-D-ala -> Peptidoglycan polymer (n subunits) + CO2 + Undecaprenyl diphosphate | cytosol | - | 585520.4.peg.1393 or 585520.4.peg.1502 | -
undecaprenyl-diphosphatase | H2O + Undecaprenyl diphosphate -> H+ + phosphate + Undecaprenyl phosphate | cytosol | - | - | -
phospho-N-acetylmuramoyl-pentapeptide-transferase (gamma-glutamate) | UDP-N-acetylmuramoyl-L-alanyl-gamma-D-glutamyl-L-lysyl-D-alanyl-D-alanine + Undecaprenyl phosphate -> Undecaprenyl-diphospho-N-acetylmuramoyl-L-alanyl-gamma-D-glutamyl-L-lysyl-D-alanyl-D-alanine + UMP | cytosol | 2.7.8.13 | 585520.4.peg.1693 | -
UDP-N-acetylglucosamine-N-acetylmuramyl-(pentapeptide)pyrophosphoryl-undecaprenol N-acetylglucosamine transferase | Undecaprenyl-diphospho-N-acetylmuramoyl-L-alanyl-gamma-D-glutamyl-L-lysyl-D-alanyl-D-alanine + UDP-N-acetyl-alpha-D-glucosamine(2-) -> H+ + Undecaprenyl-diphospho-N-acetylmuramoyl-(N-acetylglucosamine)-L-alanyl-gamma-D-glutamyl-L-lysyl-D-alanyl-D-alanine + UDP | cytosol | 2.4.1.227 | 585520.4.peg.1691 | -
glutamine synthetase (uaaGgla) | ATP + Ammonium + Undecaprenyl-diphospho-N-acetylmuramoyl-(N-acetylglucosamine)-L-alanyl-gamma-D-glutamyl-L-lysyl-D-alanyl-D-alanine -> ADP + H+ + phosphate + Undecaprenyl-diphospho-N-acetylmuramoyl-(N-acetylglucosamine)-L-alanyl-D-isoglutaminyl-L-lysyl-D-alanyl-D-alanine | cytosol | 6.3.1.2, 6.3.5.- | 585520.4.peg.1304 | -
Undecaprenyl diphosphate synthase | Farnesyl diphosphate + 8 Isopentenyl diphosphate -> 8 Diphosphate + Undecaprenyl diphosphate | cytosol | 2.5.1, 2.5.1.31, 2.5.1. | - | -

Genes: 585520.4.peg.80, 585520.4.peg.81, 585520.4.peg.82, 585520.4.peg.83, 585520.4.peg.405, 585520.4.peg.1304, 585520.4.peg.1622, 585520.4.peg.969, 585520.4.peg.1693, 585520.4.peg.1393, 585520.4.peg.1502, 585520.4.peg.666, 585520.4.peg.694, 585520.4.peg.1118, 585520.4.peg.1691, 585520.4.peg.1692, 585520.4.peg.1374, 585520.4.peg.687, 585520.4.peg.490

Subsystem: Cell wall biosynthesis